Reactions with no subsystem in Escherichia coli OR:K5:H- (strain ABU 83972) (part 6 of 7)
Subsystem of Path2Models BMID000000142341, a genome-scale metabolic model of Escherichia coli OR:K5:H- (strain ABU 83972). It holds 980 reactions and 772 genes.

705. MNXR24114_i, EC 2.7.7.63
   H(+) + an apo glycine-cleavage complex H protein + lipoate + ATP <=> diphosphate(3-) + AMP + a [glycine-cleavage complex H protein] N6-lipoyl-L-lysine  (intracellular)
   Genes: MetaCyc_GI9N_4885_MONOMER

706. MNXR62752_i, EC 2.3.1.200
   a [lipoyl-carrier protein] N6-lipoyl-L-lysine + glycine cleavage system lipoyl carrier <=> a [glycine-cleavage complex H protein] N6-lipoyl-L-lysine + lipoylprotein  (intracellular)

707. MNXR62758_i, EC 2.7.7.63
   AMP + a [glycine-cleavage complex H protein] N6-lipoyl-L-lysine <=> an apo glycine-cleavage complex H protein + lipoyl-AMP(1-)  (intracellular)
   Genes: MetaCyc_GI9N_4885_MONOMER

708. MNXR63595_i, EC 2.7.7.63
   AMP + a [lipoyl-carrier protein] N6-lipoyl-L-lysine <=> lipoyl-AMP(1-) + lipoylprotein  (intracellular)
   Genes: MetaCyc_GI9N_4885_MONOMER

709. MNXR62751_i, EC 3.5.1.-
   H2O + a [lipoyl-carrier protein] N6-lipoyl-L-lysine <=> lipoate + lipoylprotein  (intracellular)

710. MNXR20777_i, EC 6.5.1.4
   diphosphate(3-) + Cyclic-Phosphate-Terminated-RNAs + AMP <=> 3-Prime-Phosphate-Terminated-RNAs + ATP  (intracellular)
   Genes: MetaCyc_GI9N_3734_MONOMER

711. GTP:GTP guanylyltransferase, EC 2.7.7.65
   2 diphosphate(3-) + c-di-GMP(2-) <=> 2 GTP  (intracellular)
   Genes: MetaCyc_GI9N_856_MONOMER or MetaCyc_GI9N_1590_MONOMER or MetaCyc_GI9N_1686_MONOMER or MetaCyc_GI9N_1712_MONOMER or MetaCyc_GI9N_1996_MONOMER or MetaCyc_GI9N_1997_MONOMER or MetaCyc_GI9N_2006_MONOMER or MetaCyc_GI9N_2161_MONOMER or MetaCyc_GI9N_2641_MONOMER or MetaCyc_GI9N_2826_MONOMER or MetaCyc_GI9N_3861_MONOMER

712. MNXR20784_i, EC 6.3.4.5
   H(+) + canavaninosuccinate + diphosphate(3-) + AMP <=> O-ureidohomoserine + ATP + L-aspartate(1-)  (intracellular)
   Genes: MetaCyc_GI9N_3488_MONOMER

713. MNXR23556_i, EC 2.1.3.-
   carbamoyl phosphate(2-) + L-canaline <=> O-ureidohomoserine + phosphate  (intracellular)
   Genes: MetaCyc_GI9N_3065_MONOMER or MetaCyc_GI9N_4682_MONOMER

714. MNXR24844_i, EC 2.7.7.72
   ATP + a tRNA precursor + 2 CTP(3-) <=> 3 diphosphate(3-) + a tRNA containing a 3' CCA end  (intracellular)
   Genes: MetaCyc_GI9N_3382_MONOMER

715. MNXR20434_i, EC 2.7.7.42
   ATP + a glutamine synthase <=> diphosphate(3-) + adenylyl-glutamine synthase  (intracellular)
   Genes: MetaCyc_GI9N_4389_MONOMER or MetaCyc_GI9N_3377_MONOMER

716. MNXR24304_i, EC 2.1.3.-
   diphosphate(3-) + AMP + MONOMER0-4166 + phosphate <=> carbamoyl phosphate(2-) + EG10487-MONOMER + ATP  (intracellular)
   Genes: MetaCyc_GI9N_2900_MONOMER

717. RXN66-484
   pristanate + CoA + ATP <=> pristanoyl-CoA + diphosphate(3-) + AMP  (intracellular)
   Genes: MetaCyc_GI9N_2013_MONOMER

718. MNXR2015_i, EC 6.2.1.3
   diphosphate(3-) + AMP + linoleoyl-CoA(4-) <=> CoA + linoleate + ATP  (intracellular)
   Genes: MetaCyc_GI9N_2013_MONOMER

719. MNXR22988_i, EC 6.2.1.3
   diphosphate(3-) + AMP + acyl-CoA <=> CoA + ATP + oleate  (intracellular)
   Genes: MetaCyc_GI9N_2013_MONOMER

720. MNXR22237_i, EC 3.1.1.1
   H2O + an all-trans-retinyl ester <=> oleate + all-trans-retinol  (intracellular)
   Genes: MetaCyc_GI9N_4619_MONOMER or MetaCyc_GI9N_3727_MONOMER

721. MNXR2010_i, EC 6.2.1.3
   diphosphate(3-) + AMP + oleoyl-CoA(4-) <=> CoA + ATP + oleate  (intracellular)
   Genes: MetaCyc_GI9N_2013_MONOMER

722. RXN66-483
   a 2-methyl branched 2,3,4-saturated fatty acid: + CoA + ATP <=> a 2-methyl branched 2,3,4-saturated fatty acyl-CoA: + diphosphate(3-) + AMP  (intracellular)
   Genes: MetaCyc_GI9N_2013_MONOMER

723. MNXR22341_i, EC 6.2.1.3
   diphosphate(3-) + AMP + 3-[(3aS,4S,7aS)-7a-methyl-1,5-dioxo-octahydro-1H-inden-4-yl]propanoyl-CoA <=> CoA + ATP + 9,17-dioxo-1,2,3,4,10,19-hexanorandrostan-5-oate  (intracellular)
   Genes: MetaCyc_GI9N_2013_MONOMER

724. MNXR64141_i, EC 6.2.1.-
   diphosphate(3-) + AMP + a 3-methyl-branched 2,3,4-saturated fatty acyl-CoA <=> CoA + ATP + a 3-methyl-branched 2,3,4-saturated fatty acid  (intracellular)
   Genes: MetaCyc_GI9N_2013_MONOMER

725. MNXR55347_i, EC 6.2.1.3
   diphosphate(3-) + AMP + α-linolenoyl-CoA <=> CoA + ATP + alpha-linolenate  (intracellular)
   Genes: MetaCyc_GI9N_2013_MONOMER

726. MNXR62670_i, EC 6.2.1.3
   2 H(+) + 3-oxocholest-4-en-26-oate + CoA + ATP <=> diphosphate(3-) + AMP + 3-oxocholest-4-en-26-oyl-CoA  (intracellular)
   Genes: MetaCyc_GI9N_2013_MONOMER

727. MNXR62726_i, EC 6.2.1.3
   diphosphate(3-) + AMP + eicosapentaenoyl-CoA <=> CoA + all-cis-5,8,11,14,17-icosapentaenoate + ATP  (intracellular)
   Genes: MetaCyc_GI9N_2013_MONOMER

728. MNXR1994_i, EC 6.2.1.3
   caprate + CoA + ATP <=> diphosphate(3-) + AMP + decanoyl-CoA  (intracellular)
   Genes: MetaCyc_GI9N_2013_MONOMER

729. MNXR2041_i, EC 6.2.1.2, 6.2.1.3
   diphosphate(3-) + AMP + octanoyl-CoA(4-) <=> CoA + ATP + octanoate  (intracellular)
   Genes: MetaCyc_GI9N_2013_MONOMER

730. MNXR55353_i, EC 6.2.1.3
   diphosphate(3-) + (Z)-15-tetracosenoyl-CoA + AMP <=> CoA + ATP + nervonate  (intracellular)
   Genes: MetaCyc_GI9N_2013_MONOMER

731. MNXR3900_i, EC 3.6.1.-
   H2O + dATP <=> H(+) + diphosphate(3-) + dAMP  (intracellular)
   Genes: MetaCyc_GI9N_2074_MONOMER

732. MNXR63932_i, EC 2.7.7.41
   H(+) + a 1,2-diacylglycerol-3-phosphate + CTP(3-) <=> diphosphate(3-) + a CDP-2,3,4-saturated-diacylglycerol  (intracellular)
   Genes: MetaCyc_GI9N_181_MONOMER or MetaCyc_GI9N_1610_MONOMER

733. MNXR63113_i, EC 2.3.1.16
   CoA + 3-oxodecanoyl-CoA <=> acetyl-CoA(4-) + octanoyl-CoA(4-)  (intracellular)

734. MNXR21332_i, EC 2.3.1.16
   CoA + 4-hydroxybenzoyl-acetyl-CoA <=> acetyl-CoA(4-) + 4-hydroxybenzoyl-CoA(4-)  (intracellular)
   Genes: MetaCyc_GI9N_2602_MONOMER or MetaCyc_GI9N_4232_MONOMER

735. MNXR22346_i, EC 3.1.2.-
   H2O + 3-[(3aS,4S,5R,7aS)-5-hydroxy-7a-methyl-1-oxo-octahydro-1H-inden-4-yl]-3-oxopropanoyl-CoA <=> H(+) + 3-[(3aS,4S,5R,7aS)-5-hydroxy-7a-methyl-1-oxo-octahydro-1H-indene-4-carboxylate + acetyl-CoA(4-)  (intracellular)

736. MNXR63950_i, EC 2.3.1.16, 2.3.1.n11
   CoA + 3-oxo-5,6-dehydrosuberyl-CoA <=> acetyl-CoA(4-) + 2,3-dehydroadipyl-CoA  (intracellular)

737. MNXR63951_i, EC 4.2.1.17
   H2O + 2,3-dehydroadipyl-CoA <=> 3-hydroxyadipyl-CoA  (intracellular)
   Genes: MetaCyc_GI9N_4640_MONOMER or MetaCyc_GI9N_2601_MONOMER or MetaCyc_GI9N_4455_MONOMER

738. MNXR62625_i, EC 2.3.1.9
   CoA + β-ketovaleryl-CoA <=> acetyl-CoA(4-) + propanoyl-CoA  (intracellular)
   Genes: MetaCyc_GI9N_2490_MONOMER

739. MNXR61478_i, EC 2.3.3.5
   H2O + oxaloacetate + propanoyl-CoA <=> H(+) + CoA + (2S,3S)-2-methylcitrate(3-)  (intracellular)
   Genes: MetaCyc_GI9N_419_MONOMER

740. MNXR33677_i, EC 4.2.1.79
   (Z)-but-2-ene-1,2,3-tricarboxylate + H2O <=> (2S,3S)-2-methylcitrate(3-)  (intracellular)
   Genes: MetaCyc_GI9N_420_MONOMER

741. MNXR62082_i, EC 2.3.1.-
   phosphate + propanoyl-CoA <=> CoA + propanoyl phosphate  (intracellular)

742. MNXR62028_i, EC 2.3.1.9
   CoA + 2-methylacetoacetyl-CoA(4-) <=> acetyl-CoA(4-) + propanoyl-CoA  (intracellular)
   Genes: MetaCyc_GI9N_2490_MONOMER

743. MNXR61851_i, EC 2.3.1.9
   CoA + acetoacetyl-CoA <=> 2 acetyl-CoA(4-)  (intracellular)
   Genes: MetaCyc_GI9N_2490_MONOMER

744. MNXR1597_i, EC 2.3.1.57, 2.6.1.29
   H(+) + CoA + N(1)-acetylsperminium(3+) <=> acetyl-CoA(4-) + spermine(4+)  (intracellular)
   Genes: MetaCyc_GI9N_1742_MONOMER

745. MNXR20296_i, EC 2.3.1.57
   H(+) + CoA + Aliphatic-N-Acetyl-Diamines <=> an aliphatic α,ω-diamine + acetyl-CoA(4-)  (intracellular)
   Genes: MetaCyc_GI9N_1742_MONOMER

746. MNXR4886_i, EC 2.3.1.57
   H(+) + CoA + N(1)-acetylspermidine <=> spermidine(3+) + acetyl-CoA(4-)  (intracellular)

747. Acetyl-CoA:N-hydroxyarylamine O-acetyltransferase, EC 2.3.1.118
   CoA + N-acetoxyarylamine <=> an N-hydroxy-arylamine + acetyl-CoA(4-)  (intracellular)
   Genes: MetaCyc_GI9N_1666_MONOMER

748. MNXR61623_i, EC 2.8.3.9
   acetoacetate + butanoyl-CoA <=> butyrate + acetoacetyl-CoA  (intracellular)

749. MNXR61879_i, EC 2.3.1.109
   H(+) + CoA + N(2)-(3-carboxylatopropionyl)-L-arginine(1-) <=> L-argininium(1+) + succinyl-CoA  (intracellular)
   Genes: MetaCyc_GI9N_1956_MONOMER

750. MNXR63343_i, EC 2.3.1.109
   H(+) + N(2)-succinyl-L-ornithinate(1-) + CoA <=> L-ornithinium(1+) + succinyl-CoA  (intracellular)
   Genes: MetaCyc_GI9N_1956_MONOMER

751. Itaconate:CoA ligase (GDP-forming), EC 6.2.1.4
   H(+) + CoA + itaconate(2-) + GTP <=> itaconyl-CoA(5-) + GDP(2-) + phosphate  (intracellular)
   Genes: MetaCyc_GI9N_4468_MONOMER

752. MNXR55552_i, EC 2.7.6.5
   H(+) + guanosine 3',5'-bis(diphosphate) + AMP <=> ATP + GDP(2-)  (intracellular)
   Genes: MetaCyc_GI9N_2970_MONOMER or MetaCyc_GI9N_3998_MONOMER

753. MNXR61898_i, EC 2.4.1.29
   GDP(2-) + a 1,4-β-D-glucan <=> cellulose + GDP-D-glucose  (intracellular)
   Genes: MetaCyc_GI9N_3862_MONOMER or MetaCyc_GI9N_3865_MONOMER

754. MNXR61899_i, EC 2.4.1.12
   cellulose + UDP <=> cellulose + UDP-D-glucose(2-)  (intracellular)
   Genes: MetaCyc_GI9N_3862_MONOMER or MetaCyc_GI9N_3865_MONOMER

755. MNXR49662_i, EC 3.2.1.4
   cellodextrin <=> cellulose + H2O  (intracellular)
   Genes: MetaCyc_GI9N_3863_MONOMER

756. MNXR63880_i, EC 2.4.1.73
   H(+) + UDP + galactosyl-(glucosyl)2-(heptosyl)3-Kdo2-lipid A-bisphosphate <=> UDP-D-glucose(2-) + galactosyl-glucosyl-(heptosyl)3-Kdo2-lipid A-bisphosphate  (intracellular)

757. MNXR63879_i, EC 2.4.1.44
   H(+) + UDP + galactosyl-glucosyl-(heptosyl)3-Kdo2-lipid A-bisphosphate <=> UDP-alpha-D-galactose + glucosyl-(heptosyl)3-Kdo2-lipid A-bisphosphate  (intracellular)

758. MNXR37957_i, EC 2.7.1.-
   H(+) + ADP + glucosyl-(heptosyl)3-Kdo2-lipid A-bisphosphate <=> ATP + glucosyl-(heptosyl)3-Kdo2-lipid A-phosphate  (intracellular)

759. MNXR37956_i, EC 2.4.-.-
   H(+) + ADP + glucosyl-(heptosyl)3-Kdo2-lipid A-phosphate <=> ADP-L-glycero-beta-D-manno-heptose + glucosyl-(heptosyl)2-Kdo2-lipid A-phosphate  (intracellular)

760. MNXR37955_i, EC 2.7.1.-
   H(+) + ADP + glucosyl-(heptosyl)2-Kdo2-lipid A-phosphate <=> ATP + glucosyl-(heptosyl)2-Kdo2-lipid A  (intracellular)

761. MNXR63878_i, EC 2.4.1.-
   H(+) + UDP + glucosyl-(heptosyl)2-Kdo2-lipid A <=> UDP-D-glucose(2-) + (heptosyl)2-Kdo2-lipid A  (intracellular)

762. MNXR37951_i, EC 2.-.-.-
   H(+) + ADP + (heptosyl)2-Kdo2-lipid A <=> ADP-L-glycero-beta-D-manno-heptose + heptosyl-Kdo2-lipid A  (intracellular)

763. MNXR37961_i, EC 2.4.-.-
   H(+) + ADP + lipid A-core <=> ADP-L-glycero-beta-D-manno-heptose + galactosyl-(glucosyl)3-(heptosyl)3-Kdo2-lipid A-bisphosphate  (intracellular)

764. MNXR63881_i, EC 2.4.1.58
   H(+) + UDP + galactosyl-(glucosyl)3-(heptosyl)3-Kdo2-lipid A-bisphosphate <=> UDP-D-glucose(2-) + galactosyl-(glucosyl)2-(heptosyl)3-Kdo2-lipid A-bisphosphate  (intracellular)
   Genes: MetaCyc_GI9N_3957_MONOMER

765. MNXR61586_i, EC 2.4.1.58
   UDP + D-glucosyllipopolysaccharide <=> a lipopolysaccharide + UDP-D-glucose(2-)  (intracellular)
   Genes: MetaCyc_GI9N_3957_MONOMER

766. MNXR61581_i, EC 2.4.1.44
   H(+) + UDP + a D-galactosyl-lipopolysaccharide <=> a lipopolysaccharide + UDP-alpha-D-galactose  (intracellular)
   Genes: MetaCyc_GI9N_3958_MONOMER

767. MNXR37953_i, EC 2.4.-.-
   2 H(+) + ADP-L-glycero-beta-D-manno-heptose + Kdo2-lipid A(6-) <=> ADP + heptosyl-Kdo2-lipid A  (intracellular)
   Genes: MetaCyc_GI9N_3952_MONOMER

768. MNXR24189_i
   H(+) + heptosyl-Kdo2-lipid IVA + ADP <=> (KDO)2-lipid IVA + ADP-L-glycero-beta-D-manno-heptose  (intracellular)
   Genes: MetaCyc_GI9N_3952_MONOMER

769. RXN-14074
   GDP(2-) + ADP <=> GTP + AMP  (intracellular)
   Genes: MetaCyc_GI9N_2746_MONOMER

770. MNXR63988_i, EC 1.17.4.-
   H2O + dGDP + an oxidized NrdH glutaredoxin-like protein <=> GDP(2-) + a reduced NrdH glutaredoxin-like protein  (intracellular)
   Genes: MetaCyc_GI9N_2860_MONOMER or MetaCyc_GI9N_2861_MONOMER or MetaCyc_GI9N_2499_MONOMER

771. MNXR63986_i, EC 1.17.4.-
   UDP + a reduced NrdH glutaredoxin-like protein <=> H2O + dUDP + an oxidized NrdH glutaredoxin-like protein  (intracellular)
   Genes: MetaCyc_GI9N_2860_MONOMER or MetaCyc_GI9N_2861_MONOMER or MetaCyc_GI9N_2499_MONOMER

772. MNXR62119_i, EC 1.17.4.-
   CDP + an oxidized NrdH glutaredoxin-like protein <=> H2O + dCDP + a reduced NrdH glutaredoxin-like protein  (intracellular)
   Genes: MetaCyc_GI9N_2860_MONOMER or MetaCyc_GI9N_2861_MONOMER or MetaCyc_GI9N_2499_MONOMER

773. MNXR63987_i, EC 1.17.4.-
   H2O + dADP + an oxidized NrdH glutaredoxin-like protein <=> ADP + a reduced NrdH glutaredoxin-like protein  (intracellular)
   Genes: MetaCyc_GI9N_2860_MONOMER or MetaCyc_GI9N_2861_MONOMER or MetaCyc_GI9N_2499_MONOMER

774. RXN-14063
   adenosylcobinamide + GTP <=> adenosylcobinamide phosphate(1-) + GDP(2-) + H(+)  (intracellular)

775. MNXR61609_i, EC 2.7.1.156
   H(+) + a purine diphosphate + adenosylcobinamide phosphate(1-) <=> a purine triphosphate + adenosylcobinamide  (intracellular)
   Genes: MetaCyc_GI9N_2230_MONOMER

776. MNXR55553_i, EC 3.2.1.-
   H(+) + H2O + GDP-alpha-D-mannose <=> H(+) + D-mannopyranose + GDP(2-)  (intracellular)
   Genes: MetaCyc_GI9N_2321_MONOMER

777. MNXR24109_i, EC 3.5.4.-
   H2O + [tRNAArg2]-adenosine34 <=> NH4(+) + [tRNAArg2]-inosine34  (intracellular)
   Genes: MetaCyc_GI9N_2783_MONOMER

778. MNXR24226_i
   H(+) + NH4(+) <=> NH4(+)  (intracellular)

779. MNXR57681_i, EC 3.5.1.-, 3.5.1.19
   pyrazinecarboxamide + H2O <=> pyrazine-2-carboxylate + NH4(+)  (intracellular)
   Genes: MetaCyc_GI9N_1979_MONOMER

780. Phosphoenolpyruvate:glycerone phosphotransferase, EC 2.7.1.121
   pyruvate + glycerone phosphate <=> glycerone + phosphoenolpyruvate  (intracellular)

781. MNXR37937_i, EC 4.1.2.-
   glycerone + D-glyceraldehyde 3-phosphate <=> beta-D-fructofuranose 6-phosphate(2-)  (intracellular)
   Genes: MetaCyc_GI9N_847_MONOMER or MetaCyc_GI9N_4341_MONOMER

782. MNXR37936_i, EC 5.1.3.-
   beta-D-fructofuranose 6-phosphate(2-) <=> D-allulose-6-phosphate  (intracellular)
   Genes: MetaCyc_GI9N_4514_MONOMER

783. MNXR24157_i, EC 5.3.1.-
   D-allose-6-phosphate <=> D-allulose-6-phosphate  (intracellular)

784. MNXR61613_i, EC 2.7.3.9
   pyruvate + 3'-phospho-L-histidine <=> a [protein]-L-histidine + phosphoenolpyruvate  (intracellular)
   Genes: MetaCyc_GI9N_4342_MONOMER or MetaCyc_GI9N_2631_MONOMER or MetaCyc_GI9N_3040_MONOMER

785. MNXR62005_i, EC 2.7.1.69
   3'-phospho-L-histidine + alpha-lactose <=> lactose 6-phosphate + a [protein]-L-histidine  (intracellular)
   Genes: MetaCyc_GI9N_704_MONOMER or MetaCyc_GI9N_1288_MONOMER or MetaCyc_GI9N_1725_MONOMER or MetaCyc_GI9N_1726_MONOMER or MetaCyc_GI9N_1831_MONOMER or MetaCyc_GI9N_2433_MONOMER or MetaCyc_GI9N_3130_MONOMER or MetaCyc_GI9N_3928_MONOMER or MetaCyc_GI9N_4009_MONOMER or MetaCyc_GI9N_4092_MONOMER or MetaCyc_GI9N_4202_MONOMER or MetaCyc_GI9N_4347_MONOMER or MetaCyc_GI9N_4423_MONOMER

786. MNXR61610_i, EC 2.7.1.69
   sucrose + 3'-phospho-L-histidine <=> a [protein]-L-histidine + sugar phosphate  (intracellular)
   Genes: MetaCyc_GI9N_704_MONOMER or MetaCyc_GI9N_1288_MONOMER or MetaCyc_GI9N_1725_MONOMER or MetaCyc_GI9N_1726_MONOMER or MetaCyc_GI9N_1831_MONOMER or MetaCyc_GI9N_2433_MONOMER or MetaCyc_GI9N_3130_MONOMER or MetaCyc_GI9N_3928_MONOMER or MetaCyc_GI9N_4009_MONOMER or MetaCyc_GI9N_4092_MONOMER or MetaCyc_GI9N_4202_MONOMER or MetaCyc_GI9N_4347_MONOMER or MetaCyc_GI9N_4423_MONOMER

787. MNXR19579_i, EC 2.7.13.3
   H(+) + a protein N-phospho-L-histidine + ADP <=> ATP + a [protein]-L-histidine  (intracellular)
   Genes: MetaCyc_GI9N_4258_MONOMER or MetaCyc_GI9N_4300_MONOMER or MetaCyc_GI9N_4400_MONOMER

788. Sugar-phosphate phosphohydrolase, EC 3.1.3.23
   H2O + sugar phosphate <=> sucrose + phosphate  (intracellular)
   Genes: MetaCyc_GI9N_2554_MONOMER or MetaCyc_GI9N_844_MONOMER

789. MNXR61854_i, EC 4.1.3.3
   pyruvate + N-acetyl-alpha-D-mannosamine <=> N-acetylneuraminate  (intracellular)
   Genes: MetaCyc_GI9N_3222_MONOMER or MetaCyc_GI9N_3533_MONOMER

790. 3-mercaptopyruvate:cyanide sulfurtransferase, EC 2.8.1.2
   H(+) + pyruvate + isothiocyanic acid <=> H(+) + 3-mercaptopyruvate + hydrogen cyanide  (intracellular)
   Genes: MetaCyc_GI9N_2749_MONOMER

791. MNXR22557_i
   pyruvate + hydroxylamine <=> H2O + pyruvate oxime  (intracellular)

792. MNXR49244_i, EC 1.1.5.-
   pyruvate + an electron-transfer-related quinol <=> an electron-transfer-related quinone + (R)-lactate  (intracellular)
   Genes: MetaCyc_GI9N_2400_MONOMER

793. MNXR49865_i, EC 1.1.5.3
   glycerone phosphate + an electron-transfer-related quinol <=> an electron-transfer-related quinone + sn-glycerol 3-phosphate(2-)  (intracellular)
   Genes: MetaCyc_GI9N_2506_MONOMER or MetaCyc_GI9N_2507_MONOMER or MetaCyc_GI9N_3740_MONOMER

794. RXN-14073
   glycerophosphoglycerol + H2O <=> alditol + sn-glycerol 3-phosphate(2-) + H(+)  (intracellular)
   Genes: MetaCyc_GI9N_2503_MONOMER

795. MNXR55516_i, EC 1.1.5.3, 1.1.99.5
   Ubiquinone-8 + sn-glycerol 3-phosphate(2-) <=> ubiquinol-8 + glycerone phosphate  (intracellular)
   Genes: MetaCyc_GI9N_2506_MONOMER or MetaCyc_GI9N_2507_MONOMER or MetaCyc_GI9N_3740_MONOMER

796. MNXR63856_i
   sn-glycerol 1-phosphate(2-) + a diacylglycerol prolipoprotein <=> a prolipoprotein + sn-glycerol 3-phosphate(2-)  (intracellular)
   Genes: MetaCyc_GI9N_3039_MONOMER

797. MNXR61799_i, EC 3.4.23.36
   a prolipoprotein + H2O <=> a cleaved lipoprotein signal peptide + lipoprotein  (intracellular)
   Genes: MetaCyc_GI9N_2792_MONOMER or MetaCyc_GI9N_24_MONOMER

798. MNXR61446_i, EC 1.1.2.5
   2 H(+) + 2 a reduced cytochrome c-553 + pyruvate <=> 2 an oxidized cytochrome c-553 + (R)-lactate  (intracellular)
   Genes: MetaCyc_GI9N_2400_MONOMER

799. MNXR62049_i, EC 1.9.6.1
   nitrite + ferricytochrome <=> nitrate + ferrocytochrome  (intracellular)

800. MNXR22800_i
   2 a biotinylated [BCCP monomer] <=> a biotinylated [BCCP dimer]  (intracellular)

801. MNXR22505_i, EC 4.3.2.1
   L-canavanine + fumarate(2-) <=> canavaninosuccinate  (intracellular)
   Genes: MetaCyc_GI9N_4354_MONOMER

802. MNXR62024_i, EC 1.3.8.-
   H(+) + isobutyryl-CoA + FAD <=> H(+) + FADH2 + methylacrylyl-CoA  (intracellular)

803. MNXR62029_i, EC 4.2.1.17
   H2O + methylacrylyl-CoA <=> 3-hydroxy-2-methylpropanoyl-CoA(4-)  (intracellular)
   Genes: MetaCyc_GI9N_4640_MONOMER or MetaCyc_GI9N_2601_MONOMER or MetaCyc_GI9N_4455_MONOMER

804. 3-Hydroxy-2-methylpropanoyl-CoA hydrolase, EC 3.1.2.4
   H(+) + CoA + 3-hydroxy-2-isobutyrate <=> 3-hydroxy-2-methylpropanoyl-CoA(4-) + H2O  (intracellular)

805. MNXR38093_i, EC 2.3.1.191
   H(+) + UDP-2,3-bis(3-hydroxytetradecanoyl)-D-glucosamine(2-) + holo-[acyl-carrier protein] <=> UDP-3-O-[(3R)-3-hydroxytetradecanoyl]-D-glucosamine(1-) + an (3R)-3-hydroxymyristoyl-[acp]  (intracellular)
   Genes: MetaCyc_GI9N_185_MONOMER or MetaCyc_GI9N_1626_MONOMER

806. MNXR63158_i, EC 2.5.1.18
   glutathione + 4-hydroxynon-2-enal <=> 4-hydroxy-2-nonenal-glutathione conjugate  (intracellular)
   Genes: MetaCyc_GI9N_2563_MONOMER or MetaCyc_GI9N_1846_MONOMER

807. MNXR20437_i, EC 2.5.1.18
   glutathione + RX <=> HX + a glutathione-toxin conjugate  (intracellular)
   Genes: MetaCyc_GI9N_2563_MONOMER or MetaCyc_GI9N_1846_MONOMER

808. MNXR61974_i, EC 2.5.1.18
   H(+) + 2,4-dinitrophenyl-S-glutathione + Cl(-) <=> 1-chloro-2,4-dinitrobenzene + glutathione  (intracellular)
   Genes: MetaCyc_GI9N_2563_MONOMER or MetaCyc_GI9N_1846_MONOMER

809. MNXR62592_i, EC 2.4.1.25
   alpha-maltotriose + glucan <=> D-glucopyranose + glucan  (intracellular)
   Genes: MetaCyc_GI9N_3731_MONOMER

810. MNXR37313_i
   beta-D-glucose 1-phosphate(2-) <=> alpha-D-glucose 1-phosphate(2-)  (intracellular)

811. MNXR63885_i, EC 2.4.1.1
   phosphate + alpha-D-glucose <=> alpha-D-glucose 1-phosphate(2-) + alpha-D-glucose  (intracellular)
   Genes: MetaCyc_GI9N_3732_MONOMER or MetaCyc_GI9N_3751_MONOMER

812. MNXR62020_i, EC 3.2.1.20
   H2O + alpha-D-glucose <=> alpha-D-glucose + alpha-D-glucose  (intracellular)
   Genes: MetaCyc_GI9N_472_MONOMER

813. MNXR14493_i, EC 3.2.1.107, 3.2.1.20, 3.2.1.22, 3.2.1.48, 3.2.1.84
   H2O + alpha-maltose <=> 2 alpha-D-glucose  (intracellular)
   Genes: MetaCyc_GI9N_472_MONOMER

814. MNXR61734_i, EC 3.2.1.1, 3.2.1.98
   H2O + alpha-D-glucose <=> alpha-maltohexaose + alpha-D-glucose  (intracellular)
   Genes: MetaCyc_GI9N_1558_MONOMER or MetaCyc_GI9N_2134_MONOMER or MetaCyc_GI9N_3906_MONOMER

815. MNXR61869_i, EC 3.2.1.1
   H2O + alpha-D-glucose <=> alpha-maltopentaose + alpha-D-glucose  (intracellular)
   Genes: MetaCyc_GI9N_1558_MONOMER or MetaCyc_GI9N_2134_MONOMER or MetaCyc_GI9N_3906_MONOMER

816. MNXR61970_i, EC 2.4.1.18
   alpha-D-glucose <=> glycogen  (intracellular)
   Genes: MetaCyc_GI9N_3755_MONOMER

817. MNXR22897_i, EC 2.4.1.18
   glycogen <=> a glucosylated glycogenin  (intracellular)

818. MNXR61973_i, EC 2.4.1.1
   limit dextrin + alpha-D-glucose 1-phosphate(2-) <=> glycogen + phosphate  (intracellular)
   Genes: MetaCyc_GI9N_3732_MONOMER or MetaCyc_GI9N_3751_MONOMER

819. MNXR37145_i, EC 2.4.1.1
   alpha-maltotetraose + alpha-D-glucose 1-phosphate(2-) <=> glycogen + phosphate  (intracellular)
   Genes: MetaCyc_GI9N_3732_MONOMER or MetaCyc_GI9N_3751_MONOMER

820. MNXR63373_i, EC 2.4.1.18
   alpha-D-glucose <=> starch  (intracellular)
   Genes: MetaCyc_GI9N_3755_MONOMER

821. MNXR22478_i, EC 3.2.1.1
   starch + H2O <=> a large-branched glucan  (intracellular)
   Genes: MetaCyc_GI9N_1558_MONOMER or MetaCyc_GI9N_2134_MONOMER or MetaCyc_GI9N_3906_MONOMER

822. MNXR61972_i, EC 2.4.1.21
   ADP + alpha-D-glucose <=> ADP-D-glucose + alpha-D-glucose  (intracellular)
   Genes: MetaCyc_GI9N_3752_MONOMER

823. MNXR22483_i, EC 2.4.1.25
   a long-linear glucan + alpha-D-glucose <=> a short glucan  (intracellular)
   Genes: MetaCyc_GI9N_3731_MONOMER

824. MNXR22480_i, EC 3.2.1.1
   H2O + a long-linear glucan <=> a short glucan  (intracellular)
   Genes: MetaCyc_GI9N_1558_MONOMER or MetaCyc_GI9N_2134_MONOMER or MetaCyc_GI9N_3906_MONOMER

825. MNXR37629_i, EC 2.4.1.1
   a long-linear glucan + phosphate <=> a long-linear glucan + alpha-D-glucose 1-phosphate(2-)  (intracellular)
   Genes: MetaCyc_GI9N_3732_MONOMER or MetaCyc_GI9N_3751_MONOMER

826. MNXR37560_i, EC 2.4.1.1
   a linear malto-oligosaccharide + phosphate <=> a linear malto-oligosaccharide + alpha-D-glucose 1-phosphate(2-)  (intracellular)
   Genes: MetaCyc_GI9N_3732_MONOMER or MetaCyc_GI9N_3751_MONOMER

827. MNXR37839_i, EC 2.4.1.1
   alpha-D-glucose 1-phosphate(2-) <=> a debranched limit dextrin + phosphate  (intracellular)
   Genes: MetaCyc_GI9N_3732_MONOMER or MetaCyc_GI9N_3751_MONOMER

828. MNXR63884_i, EC 3.2.1.33
   H2O + limit dextrin <=> alpha-maltotetraose + a debranched limit dextrin  (intracellular)
   Genes: MetaCyc_GI9N_3754_MONOMER

829. MNXR39737_i, EC 2.4.1.1
   alpha-maltotriose + alpha-D-glucose 1-phosphate(2-) <=> alpha-maltotetraose + phosphate  (intracellular)
   Genes: MetaCyc_GI9N_3732_MONOMER or MetaCyc_GI9N_3751_MONOMER

830. MNXR61487_i, EC 2.1.1.63
   a DNA containing 6-O-methylguanine + peptidyl-cysteine <=> DNA (without 6-O-methylguanine) + a protein-S-methyl-L-cysteine  (intracellular)
   Genes: MetaCyc_GI9N_1584_MONOMER

831. citrate hydroxymutase, EC 4.2.1.3
   isocitrate(3-) <=> citrate  (intracellular)
   Genes: ECABU_c01310 or ECABU_c08120 or ECABU_c15590

832. MNXR62766_i, EC 6.3.2.38
   2 H(+) + N(2)-citryl-N(6)-acetyl-N(6)-hydroxylysine + 2 ADP + 2 phosphate <=> citrate + H2O + N(6)-acetyl-N(6)-hydroxy-L-lysine zwitterion + 2 ATP  (intracellular)

833. MNXR62767_i, EC 6.3.2.39
   H2O + N(6)-acetyl-N(6)-hydroxy-L-lysine zwitterion + 2 ATP + N(2)-citryl-N(6)-acetyl-N(6)-hydroxylysine <=> 2 H(+) + aerobactin + 2 ADP + 2 phosphate  (intracellular)

834. 3-isopropylmalate dehydratase, EC 4.2.1.33
   (2S)-2-isopropylmalate(2-) <=> (2R,3S)-3-isopropylmalate(2-)  (intracellular)
   Genes: ECABU_c00790 or ECABU_c00780 or MetaCyc_GI9N_73_MONOMER or MetaCyc_GI9N_74_MONOMER

835. RXN-14026
   CMP + H2O <=> cytidine + phosphate  (intracellular)

836. MNXR61929_i, EC 4.1.99.3
   cyclobutadipyrimidine <=> DNA-Adjacent-Pyrimidines  (intracellular)
   Genes: MetaCyc_GI9N_733_MONOMER

837. MNXR63918_i, EC 3.1.2.-
   H2O + 3-trans,5-cis-tetradecadienoyl-CoA <=> H(+) + CoA + 3-trans,5-cis-tetradecadienoate  (intracellular)
   Genes: MetaCyc_GI9N_523_MONOMER or MetaCyc_GI9N_567_MONOMER

838. MNXR61782_i, EC 3.4.21.72
   fragments of immunoglobulin A <=> an immunoglobulin A + H2O  (intracellular)
   Genes: MetaCyc_GI9N_304_MONOMER or MetaCyc_GI9N_360_MONOMER

839. D-glycero-beta-D-manno-heptose-7-phosphate aldose-ketose-isomerase, EC 5.3.1.28
   sedoheptulose 7-phosphate(2-) <=> D-glycero-D-manno-heptose 7-phosphate  (intracellular)
   Genes: MetaCyc_GI9N_320_MONOMER

840. MNXR58824_i, EC 2.7.1.167
   H(+) + D-glycero-beta-D-manno-heptose 1,7-bisphosphate + ADP <=> D-glycero-D-manno-heptose 7-phosphate + ATP  (intracellular)

841. MNXR61895_i, EC 4.2.1.-
   H2O + crotonobetainyl-CoA <=> L-carnitinyl-CoA  (intracellular)
   Genes: MetaCyc_GI9N_37_MONOMER

842. MNXR21182_i
   4 H2O + 2 a peptidoglycan dimer (mycobacteria) <=> H(+) + a peptidoglycan with D,D cross-links (mycobacteria) + 4 D-alanine zwitterion + ω, mono-trans,octa-cis-decaprenyl diphosphate  (intracellular)

843. MNXR21372_i, EC 2.4.1.-
   H(+) + ω, mono-trans,octa-cis-decaprenyl diphosphate + a peptidoglycan dimer (mycobacteria) <=> 2 N-acetylglucosamine--N-acetylmuramyl-(pentapeptide) pyrophosphoryl-decaprenol  (intracellular)

844. MNXR21181_i
   4 H2O + 2 a peptidoglycan dimer (mycobacteria) <=> H(+) + a peptidoglycan with L,D cross-links (mycobacteria) + 4 D-alanine zwitterion + ω, mono-trans,octa-cis-decaprenyl diphosphate  (intracellular)

845. MNXR19851_i, EC 3.4.16.4
   D-alanine zwitterion + a N-acetylglucosamine--N-acetylmuramyl-(tetrapeptide) pyrophosphoryl-undecaprenol <=> a lipid II + H2O  (intracellular)
   Genes: MetaCyc_GI9N_2401_MONOMER or MetaCyc_GI9N_667_MONOMER or MetaCyc_GI9N_861_MONOMER or MetaCyc_GI9N_2278_MONOMER or MetaCyc_GI9N_3498_MONOMER

846. MNXR62278_i, EC 3.4.16.4
   H(+) + a peptidoglycan with D,D cross-link (S. aureus) + 4 D-alanine zwitterion + Undecaprenyl diphosphate <=> 2 a peptidoglycan dimer (S. aureus) + 3 H2O  (intracellular)
   Genes: MetaCyc_GI9N_2401_MONOMER or MetaCyc_GI9N_667_MONOMER or MetaCyc_GI9N_861_MONOMER or MetaCyc_GI9N_2278_MONOMER or MetaCyc_GI9N_3498_MONOMER

847. MNXR62358_i, EC 3.4.16.4
   H(+) + a peptidoglycan with D,D cross-link (E. faecium) + 4 D-alanine zwitterion + Undecaprenyl diphosphate <=> 2 a peptidoglycan dimer (E. faeciums) + 3 H2O  (intracellular)
   Genes: MetaCyc_GI9N_2401_MONOMER or MetaCyc_GI9N_667_MONOMER or MetaCyc_GI9N_861_MONOMER or MetaCyc_GI9N_2278_MONOMER or MetaCyc_GI9N_3498_MONOMER

848. MNXR62348_i, EC 3.4.16.4
   a peptidoglycan dimer (meso-diaminopimelate containing) + 2 H2O <=> a peptidoglycan with D,D cross-links (meso-diaminopimelate containing) + 2 D-alanine zwitterion + Undecaprenyl diphosphate  (intracellular)
   Genes: MetaCyc_GI9N_2401_MONOMER or MetaCyc_GI9N_667_MONOMER or MetaCyc_GI9N_861_MONOMER or MetaCyc_GI9N_2278_MONOMER or MetaCyc_GI9N_3498_MONOMER